Methane metabolism in Escherichia coli O104 H4 str 11 4632 C3
Subsystem of AGORA2 Escherichia coli O104 H4 str 11 4632 C3, a genome-scale metabolic model of Escherichia coli O104 H4 str 11 4632 C3, version 2.01. It holds 5 reactions and 6 genes.

reaction | equation | compartment | EC | gene rule | PMID
6P3HXI: 6-phospho-3-hexuloisomerase | D-arabino-6-Phospho-hex-3-ulose <-> D-Fructose 6-phosphate | cytosol | 5.3.1.27 | WP_001149592.1 or EUMG_RS13955 | -
FALDGAT: alpha,beta-Dihydroxyethyl-TPP:formaldehyde glycolaldehydetransferase | alpha,beta-Dihydroxyethyl-ThDP + formaldehyde <-> glycerone + H+ + Thiamine diphosphate | cytosol | - | WP_000006808.1 | -
X5PGAT: D-Xylulose-5-phosphate:formaldehyde glycolaldehydetransferase | formaldehyde + D-xylulose 5-phosphate(2-) <-> glycerone + Glyceraldehyde 3-phosphate | cytosol | - | WP_000006808.1 | -
FALDH2: formaldehyde dehydrogenase | hydroxymethylglutathione + NAD+ <-> S-formylglutathionate(1-) + H+ + NADH | cytosol | 1.1.1, 1.1.1.284 | WP_000842102.1 or EUMG_RS07530 | -
SHMGTyOX: S-(hydroxymethyl)glutathione:NADP+ oxidoreductase | S-(hydroxymethyl)glutathione(1-) + NADP+ <-> S-formylglutathionate(1-) + H+ + NADPH | cytosol | 1.1.1.284 | WP_000646142.1 or (EUMG_RS07530 or WP_000842102.1) | -